Model Exported from COBRA Toolbox (emilpaulitz/PCM): Starch and sucrose metabolism
Organism: an organism or community that the file does not name
48 reactions and 23 genes.

1. trehalose-6-phosphate phosphohydrolase, EC 3.1.3.12
   H2O, water + alpha,alpha'-Trehalose 6-phosphate + 0.44804 prot_standard => Orthophosphate + 2 H+, proton + alpha,alpha-Trehalose  (chloroplast)
   Note: Imported from aragem model, gpr from Uniprot

2. G1P adenylyltransferase, EC 2.7.7.27
   Adenosine 5-triphosphate + H+, proton + Glucose 1-phosphate + 0.208739 prot_G00033 + 0.227577 prot_G00592 => Diphosphate, Pyrophosphate + ADP-Glucose  (chloroplast)
   Genes: ATBla_1_1G14490 and ATBla_1_2G21590

3. UDPG pyrophosphorylase (reversible), EC 2.7.7.9
   Diphosphate, Pyrophosphate + UDP-Glucose + 0.0364943 prot_G00715 => Uridine triphosphate + H+, proton + Glucose 1-phosphate  (chloroplast)
   Genes: ATBla_1_3G51550

4. UDPG pyrophosphorylase, EC 2.7.7.9
   Uridine triphosphate + H+, proton + Glucose 1-phosphate + 0.0364943 prot_G00715 => Diphosphate, Pyrophosphate + UDP-Glucose  (chloroplast)
   Genes: ATBla_1_3G51550

5. UDP-glucose:glycogen 4-alpha-D-glucosyltransferase, EC 2.4.1.242
   UDP-Glucose + 1.20881 prot_G00024 + Starch, X+1 glucose units => Uridine diphosphate + H+, proton + Starch, X+2 glucose units  (chloroplast)
   Genes: ATBla_1_1G39320

6. UDP-glucose:D-fructose 2-alpha-D-glucosyltransferase (reversible), EC 2.4.1.13
   Uridine diphosphate + H+, proton + Sucrose + 0.647426 prot_Q00917 => UDP-Glucose + D-Fructose  (chloroplast)
   Genes: At5g49190
   Note: Evidence and GPR from Uniprot or BRENDA

7. UDP-glucose:glycogen 4-alpha-D-glucosyltransferase, EC 2.4.1.242
   UDP-Glucose + 1.20881 prot_G00024 + Starch, X+2 glucose units => Uridine diphosphate + H+, proton + Starch, X+3 glucose units  (chloroplast)
   Genes: ATBla_1_1G39320

8. G1P adenylyltransferase, EC 2.7.7.27
   Adenosine 5-triphosphate + H+, proton + Glucose 1-phosphate + 0.208739 prot_G00033 + 0.225247 prot_G01217 => Diphosphate, Pyrophosphate + ADP-Glucose  (chloroplast)
   Genes: ATBla_1_1G14490 and ATBla_1_5G26930

9. ADP-glucose glucose-1-phosphohydrolase, EC 3.6.1.21
   H2O, water + ADP-Glucose + 1.50063 prot_Q9SZ63 => Adenosine 5-monophosphate + 2 H+, proton + Glucose 1-phosphate  (chloroplast)
   Genes: At4g11980
   Note: Imported from aragem model, gpr from Uniprot

10. G1P adenylyltransferase, EC 2.7.7.27
   Adenosine 5-triphosphate + H+, proton + Glucose 1-phosphate + 0.227577 prot_G00592 + 0.220574 prot_G01444 => Diphosphate, Pyrophosphate + ADP-Glucose  (chloroplast)
   Genes: ATBla_1_2G21590 and ATBla_1_5G47290

11. starch synthase, EC 2.4.1.21
   H2O, water + ADP-Glucose + 0.0611186 prot_G00749 => Adenosine 5-diphosphate + H+, proton + Starch, X+1 glucose units  (chloroplast)
   Genes: ATBla_1_3G10200

12. G1P adenylyltransferase, EC 2.7.7.27
   Adenosine 5-triphosphate + H+, proton + Glucose 1-phosphate + 0.225247 prot_G01217 + 0.220574 prot_G01444 => Diphosphate, Pyrophosphate + ADP-Glucose  (chloroplast)
   Genes: ATBla_1_5G26930 and ATBla_1_5G47290

13. starch synthase, EC 2.4.1.21
   H2O, water + ADP-Glucose + 0.0502819 prot_G01429 => Adenosine 5-diphosphate + H+, proton + Starch, X+1 glucose units  (chloroplast)
   Genes: ATBla_1_5G31130

14. G1P adenylyltransferase, EC 2.7.7.27
   Adenosine 5-triphosphate + H+, proton + Glucose 1-phosphate + 0.208739 prot_G00033 + 0.268301 prot_P55230 => Diphosphate, Pyrophosphate + ADP-Glucose  (chloroplast)
   Genes: ATBla_1_1G14490 and At1g27680

15. starch synthase, EC 2.4.1.21
   ADP-Glucose + 0.0611186 prot_G00749 + Starch, X+1 glucose units => Adenosine 5-diphosphate + H+, proton + Starch, X+2 glucose units  (chloroplast)
   Genes: ATBla_1_3G10200

16. G1P adenylyltransferase, EC 2.7.7.27
   Adenosine 5-triphosphate + H+, proton + Glucose 1-phosphate + 0.220574 prot_G01444 + 0.268301 prot_P55230 => Diphosphate, Pyrophosphate + ADP-Glucose  (chloroplast)
   Genes: ATBla_1_5G47290 and At1g27680

17. starch synthase, EC 2.4.1.21
   ADP-Glucose + 0.0502819 prot_G01429 + Starch, X+1 glucose units => Adenosine 5-diphosphate + H+, proton + Starch, X+2 glucose units  (chloroplast)
   Genes: ATBla_1_5G31130

18. ATP:D-fructose 6-phosphotransferase, EC 2.7.1.1, 2.7.1.4
   Adenosine 5-triphosphate + H+, proton + D-Fructose + 0.00129479 prot_Q9C524 => Adenosine 5-diphosphate + D-Fructose 6-phosphate  (chloroplast)
   Genes: At1g66430

19. UDP-glucose:D-fructose-6-phosphate 2-alpha-D-glucosyltransferase, EC 2.4.1.14
   UDP-Glucose + D-Fructose 6-phosphate + 0.44804 prot_standard => Uridine diphosphate + H+, proton + Sucrose 6'-phosphate  (chloroplast)
   Note: Evidence and GPR from Uniprot or BRENDA

20. alpha-D-glucose 1,6-phosphomutase, EC 5.4.2.2
   2 H+, proton + Glucose 1-phosphate + 0.11664 prot_G01280 => D-Glucose 6-phosphate  (chloroplast)
   Genes: ATBla_1_5G50610

21. D-glucose-6-phosphate aldose-ketose-isomerase, EC 5.3.1.9
   D-Glucose 6-phosphate + 0.00562206 prot_G01139 => D-Fructose 6-phosphate  (chloroplast)
   Genes: ATBla_1_4G31460

22. D-glucose-6-phosphate aldose-ketose-isomerase (reversible), EC 5.3.1.9
   D-Fructose 6-phosphate + 0.0239154 prot_G01139 => D-Glucose 6-phosphate  (chloroplast)
   Genes: ATBla_1_4G31460

23. alpha-D-glucose 1,6-phosphomutase (reversible), EC 5.4.2.2
   D-Glucose 6-phosphate + 0.0395638 prot_G01280 => 2 H+, proton + Glucose 1-phosphate  (chloroplast)
   Genes: ATBla_1_5G50610

24. Phosphoglucomutase (reversible), EC 5.4.2.2
   Glucose 1-phosphate + 0.11664 prot_G01280 => beta-D-glucose 6-phosphate  (chloroplast)
   Genes: ATBla_1_5G50610

25. Phosphoglucomutase, EC 5.4.2.2
   beta-D-glucose 6-phosphate + 0.0395638 prot_G01280 => Glucose 1-phosphate  (chloroplast)
   Genes: ATBla_1_5G50610

26. 1,4-alpha-D-Glucan:orthophosphate alpha-D-glucosyltransferase (reversible), EC 3.2.1.1, 2.4.1.1
   Glucose 1-phosphate + 0.177687 prot_G00371 + Starch, X+2 glucose units => Orthophosphate + Starch, X+3 glucose units  (chloroplast)
   Genes: ATBla_1_1G62210

27. disproportionating enzyme, EC 2.4.1.25
   0.0258515 prot_G01513 + 2 Starch, X+3 glucose units => Glucose + Starch, X+5 glucose units  (chloroplast)
   Genes: ATBla_1_5G63560

28. amylase, EC 3.2.1.1, 3.2.1.2
   H2O, water + 0.0181851 prot_G00371 + 0.0115903 prot_G00764 + Starch, X+5 glucose units => Maltose + Starch, X+3 glucose units  (chloroplast)
   Genes: ATBla_1_1G62210 and ATBla_1_3G33150

29. disproportionating enzyme, EC 2.4.1.25
   Maltose + 11.5338 prot_G01513 + Starch, X+1 glucose units => Glucose + Starch, X+2 glucose units  (chloroplast)
   Genes: ATBla_1_5G63560

30. disproportionating enzyme, EC 2.4.1.25
   Maltose + 11.5338 prot_G01513 + Starch, X+2 glucose units => Glucose + Starch, X+3 glucose units  (chloroplast)
   Genes: ATBla_1_5G63560

31. 1,4-alpha-D-Glucan:orthophosphate alpha-D-glucosyltransferase, EC 3.2.1.1, 2.4.1.1
   Orthophosphate + 0.272883 prot_G00371 + Starch, X+3 glucose units => Glucose 1-phosphate + Starch, X+2 glucose units  (chloroplast)
   Genes: ATBla_1_1G62210

32. (starch) phosphorylase, EC 3.2.1.1, 2.4.1.1
   Orthophosphate + 0.272883 prot_G00371 + 0.309883 prot_Q9SD76 + Starch, X+2 glucose units => Glucose 1-phosphate + Starch, X+1 glucose units  (chloroplast)
   Genes: ATBla_1_1G62210 and At3g46970

33. starch synthase, EC 2.4.1.21
   ADP-Glucose + 0.0611186 prot_G00749 + Starch, X+2 glucose units => Adenosine 5-diphosphate + H+, proton + Starch, X+3 glucose units  (chloroplast)
   Genes: ATBla_1_3G10200

34. amylase, EC 3.2.1.1, 3.2.1.2
   H2O, water + 0.0181851 prot_G00371 + 0.0115903 prot_G00764 + Starch, X+3 glucose units => Maltose + Starch, X+1 glucose units  (chloroplast)
   Genes: ATBla_1_1G62210 and ATBla_1_3G33150

35. amylase, EC 3.2.1.1, 3.2.1.2
   H2O, water + 0.0181851 prot_G00371 + 0.0111997 prot_G00978 + Starch, X+3 glucose units => Maltose + Starch, X+1 glucose units  (chloroplast)
   Genes: ATBla_1_1G62210 and ATBla_1_4G10520

36. amylase, EC 3.2.1.1, 3.2.1.2
   H2O, water + 0.0181851 prot_G00371 + 0.0144462 prot_Q8L762 + Starch, X+3 glucose units => Maltose + Starch, X+1 glucose units  (chloroplast)
   Genes: ATBla_1_1G62210 and At2g32290

37. amylase, EC 3.2.1.1, 3.2.1.2
   H2O, water + 0.0181851 prot_G00371 + 0.0121664 prot_P25853 + Starch, X+3 glucose units => Maltose + Starch, X+1 glucose units  (chloroplast)
   Genes: ATBla_1_1G62210 and At4g15210

38. amylase, EC 3.2.1.1, 3.2.1.2
   H2O, water + 0.0181851 prot_G00371 + 0.0133145 prot_O23553 + Starch, X+3 glucose units => Maltose + Starch, X+1 glucose units  (chloroplast)
   Genes: ATBla_1_1G62210 and At4g17090

39. amylase, EC 3.2.1.1, 3.2.1.2
   H2O, water + 0.0181851 prot_G00371 + 0.0126478 prot_Q8VYW2 + Starch, X+3 glucose units => Maltose + Starch, X+1 glucose units  (chloroplast)
   Genes: ATBla_1_1G62210 and At5g18670

40. starch synthase, EC 2.4.1.21
   ADP-Glucose + 0.0502819 prot_G01429 + Starch, X+2 glucose units => Adenosine 5-diphosphate + H+, proton + Starch, X+3 glucose units  (chloroplast)
   Genes: ATBla_1_5G31130

41. amylase, EC 3.2.1.1, 3.2.1.2
   H2O, water + 0.0181851 prot_G00371 + 0.0111997 prot_G00978 + Starch, X+5 glucose units => Maltose + Starch, X+3 glucose units  (chloroplast)
   Genes: ATBla_1_1G62210 and ATBla_1_4G10520

42. amylase, EC 3.2.1.1, 3.2.1.2
   H2O, water + 0.0181851 prot_G00371 + 0.0144462 prot_Q8L762 + Starch, X+5 glucose units => Maltose + Starch, X+3 glucose units  (chloroplast)
   Genes: ATBla_1_1G62210 and At2g32290

43. amylase, EC 3.2.1.1, 3.2.1.2
   H2O, water + 0.0181851 prot_G00371 + 0.0121664 prot_P25853 + Starch, X+5 glucose units => Maltose + Starch, X+3 glucose units  (chloroplast)
   Genes: ATBla_1_1G62210 and At4g15210

44. amylase, EC 3.2.1.1, 3.2.1.2
   H2O, water + 0.0181851 prot_G00371 + 0.0133145 prot_O23553 + Starch, X+5 glucose units => Maltose + Starch, X+3 glucose units  (chloroplast)
   Genes: ATBla_1_1G62210 and At4g17090

45. amylase, EC 3.2.1.1, 3.2.1.2
   H2O, water + 0.0181851 prot_G00371 + 0.0126478 prot_Q8VYW2 + Starch, X+5 glucose units => Maltose + Starch, X+3 glucose units  (chloroplast)
   Genes: ATBla_1_1G62210 and At5g18670

46. sucrose-6F-phosphate phosphohydrolase, EC 3.1.3.24
   H2O, water + Sucrose 6'-phosphate + 0.44804 prot_standard => Orthophosphate + 2 H+, proton + Sucrose  (chloroplast)
   Note: Evidence and GPR from Uniprot or BRENDA

47. sucrose glucohydrolase, EC 3.2.1.10, 3.2.1.20, 3.2.1.26, 3.2.1.48
   H2O, water + Sucrose + 0.44804 prot_standard => Glucose + D-Fructose  (chloroplast)
   Note: Evidence and GPR from Uniprot or BRENDA

48. UDP-glucose:D-fructose 2-alpha-D-glucosyltransferase, EC 2.4.1.13
   UDP-Glucose + D-Fructose + 0.647426 prot_Q00917 => Uridine diphosphate + H+, proton + Sucrose  (chloroplast)
   Genes: At5g49190
   Note: Evidence and GPR from Uniprot or BRENDA